thiamine salvage IV (yeast) in an organism or community that the file does not name
Subsystem of GCA_003697165.2 (dienerlab/2026_strain_course), a genome-scale metabolic model of an organism or community that the file does not name. It holds 6 reactions and 13 genes.

1. ATP:4-amino-5-hydroxymethyl-2-methylpyrimidine 5-phosphotransferase, EC 2.7.1.49
   ATP + Toxopyrimidine -> H+ + ADP + 4-Amino-5-phosphomethyl-2-methylpyrimidine  (cytosol)
   Genes: CP033092_2_1384 or CP033092_2_1736

2. ATP:4-amino-2-methyl-5-phosphomethylpyrimidine phosphotransferase, EC 2.7.4.7
   H+ + ATP + 4-Amino-5-phosphomethyl-2-methylpyrimidine <-> ADP + 4-Amino-2-methyl-5-diphosphomethylpyrimidine  (cytosol)
   Genes: CP033092_2_1736

3. 2-methyl-4-amino-5-hydroxymethylpyrimidine-diphosphate:4-methyl-5-(2-phosphoethyl)-thiazole 2-methyl-4-aminopyridine-5-methenyltransferase, EC 2.5.1.3
   4-Methyl-5--2-phosphoethyl-thiazole + 4-Amino-2-methyl-5-diphosphomethylpyrimidine -> PPi + Thiamine phosphate  (cytosol)
   Genes: CP033092_2_4294

4. thiamin monophosphate phosphohydrolase, EC 3.1.3.1
   H2O + Thiamine phosphate -> Phosphate + Thiamin  (cytosol)
   Genes: CP033092_2_1056 or CP033092_2_2122 or CP033092_2_2874 or CP033092_2_2886 or CP033092_2_3416 or CP033092_2_4213 or CP033092_2_4581 or CP033092_2_481 or CP033092_2_554

5. thiamine-phosphate diphosphorylase, EC 2.5.1.3
   H+ + 4-Amino-2-methyl-5-diphosphomethylpyrimidine + 2-(2-Carboxy-4-methylthiazol-5-yl)ethyl phosphate -> PPi + CO2 + Thiamine phosphate  (cytosol)
   Genes: CP033092_2_4294

6. ATP:4-methyl-5-(2-hydroxyethyl)-thiazole 2-phosphotransferase, EC 2.7.1.50
   ATP + 4-Methyl-5--2-hydroxyethyl-thiazole -> H+ + ADP + 4-Methyl-5--2-phosphoethyl-thiazole  (cytosol)
   Genes: CP033092_2_1735

Genes: CP033092_2_1056, CP033092_2_2122, CP033092_2_2874, CP033092_2_2886, CP033092_2_3416, CP033092_2_4213, CP033092_2_4581, CP033092_2_481, CP033092_2_554, CP033092_2_4294, CP033092_2_1384, CP033092_2_1736, CP033092_2_1735